Pathway: Metabolic pathways - Nomia melanderi (Alkali bee) (part 1 of 9)
KEGG pathway nmea01100
Organism: Nomia melanderi (Alkali bee) (Eukaryotes > Animals > Insects > Hymenoptera)
The steps and any description are KEGG's general ones. This genome's genes are matched to them by orthology.
Class: Pathway map

Fatty acid biosynthesis, elongation (module M00083, complete in this genome):
1) Acetyl-[acyl-carrier protein] + Malonyl-[acyl-carrier protein] <=> Acetoacetyl-[acp]. Acetyl-[acyl-carrier protein] + Malonyl-[acyl-carrier protein] <=> Acetoacetyl-[acp] + CO2 + Acyl-carrier protein (R04355, EC 2.3.1.179, 2.3.1.85). Catalysed by fatty acid synthase, animal type: 116426715, FASN1 (116430914); 3-oxoacyl-[acyl-carrier-protein] synthase II: 116430594.
2) Acetoacetyl-[acp] <=> (3R)-3-Hydroxybutanoyl-[acyl-carrier protein]. (3R)-3-Hydroxybutanoyl-[acyl-carrier protein] + NADP+ <=> Acetoacetyl-[acp] + NADPH + H+ (R04533, EC 2.3.1.85). Catalysed by fatty acid synthase, animal type: 116426715, FASN1.
3) (3R)-3-Hydroxybutanoyl-[acyl-carrier protein] <=> But-2-enoyl-[acyl-carrier protein]. (3R)-3-Hydroxybutanoyl-[acyl-carrier protein] <=> But-2-enoyl-[acyl-carrier protein] + H2O (R04428, EC 2.3.1.85). Catalysed by fatty acid synthase, animal type: 116426715, FASN1.
4) But-2-enoyl-[acyl-carrier protein] <=> Butyryl-[acp]. Butyryl-[acp] + NADP+ <=> But-2-enoyl-[acyl-carrier protein] + NADPH + H+ (R04430, EC 2.3.1.85, 1.3.1.-). Catalysed by fatty acid synthase, animal type: 116426715, FASN1; mitochondrial enoyl-[acyl-carrier protein] reductase / trans-2-enoyl-CoA reductase: 116429039.
5) Butyryl-[acp] + Malonyl-[acyl-carrier protein] <=> 3-Oxohexanoyl-[acp]. Butyryl-[acp] + Malonyl-[acyl-carrier protein] <=> 3-Oxohexanoyl-[acp] + CO2 + Acyl-carrier protein (R04952, EC 2.3.1.179, 2.3.1.85). Catalysed by fatty acid synthase, animal type: 116426715, FASN1; 3-oxoacyl-[acyl-carrier-protein] synthase II: 116430594.
6) 3-Oxohexanoyl-[acp] <=> (3R)-3-Hydroxyhexanoyl-[acyl-carrier protein]. (3R)-3-Hydroxyhexanoyl-[acyl-carrier protein] + NADP+ <=> 3-Oxohexanoyl-[acp] + NADPH + H+ (R04953, EC 2.3.1.85). Catalysed by fatty acid synthase, animal type: 116426715, FASN1.
7) (3R)-3-Hydroxyhexanoyl-[acyl-carrier protein] <=> trans-Hex-2-enoyl-[acp]. (3R)-3-Hydroxyhexanoyl-[acyl-carrier protein] <=> trans-Hex-2-enoyl-[acp] + H2O (R04954, EC 2.3.1.85). Catalysed by fatty acid synthase, animal type: 116426715, FASN1.
8) trans-Hex-2-enoyl-[acp] <=> Hexanoyl-[acp]. Hexanoyl-[acp] + NADP+ <=> trans-Hex-2-enoyl-[acp] + NADPH + H+ (R04956, EC 2.3.1.85, 1.3.1.-). Catalysed by fatty acid synthase, animal type: 116426715, FASN1; mitochondrial enoyl-[acyl-carrier protein] reductase / trans-2-enoyl-CoA reductase: 116429039.
9) Hexanoyl-[acp] + Malonyl-[acyl-carrier protein] <=> 3-Oxooctanoyl-[acp]. Hexanoyl-[acp] + Malonyl-[acyl-carrier protein] <=> 3-Oxooctanoyl-[acp] + CO2 + Acyl-carrier protein (R04957, EC 2.3.1.179, 2.3.1.85). Catalysed by fatty acid synthase, animal type: 116426715, FASN1; 3-oxoacyl-[acyl-carrier-protein] synthase II: 116430594.
10) 3-Oxooctanoyl-[acp] <=> (3R)-3-Hydroxyoctanoyl-[acyl-carrier protein]. (3R)-3-Hydroxyoctanoyl-[acyl-carrier protein] + NADP+ <=> 3-Oxooctanoyl-[acp] + NADPH + H+ (R04536, EC 2.3.1.85). Catalysed by fatty acid synthase, animal type: 116426715, FASN1.
11) (3R)-3-Hydroxyoctanoyl-[acyl-carrier protein] <=> trans-Oct-2-enoyl-[acp]. (3R)-3-Hydroxyoctanoyl-[acyl-carrier protein] <=> trans-Oct-2-enoyl-[acp] + H2O (R04537, EC 2.3.1.85). Catalysed by fatty acid synthase, animal type: 116426715, FASN1.
12) trans-Oct-2-enoyl-[acp] <=> Octanoyl-[acp]. Octanoyl-[acp] + NADP+ <=> trans-Oct-2-enoyl-[acp] + NADPH + H+ (R04959, EC 2.3.1.85, 1.3.1.-). Catalysed by fatty acid synthase, animal type: 116426715, FASN1; mitochondrial enoyl-[acyl-carrier protein] reductase / trans-2-enoyl-CoA reductase: 116429039.
13) Octanoyl-[acp] + Malonyl-[acyl-carrier protein] <=> 3-Oxodecanoyl-[acp]. Octanoyl-[acp] + Malonyl-[acyl-carrier protein] <=> 3-Oxodecanoyl-[acp] + CO2 + Acyl-carrier protein (R04960, EC 2.3.1.179, 2.3.1.85). Catalysed by fatty acid synthase, animal type: 116426715, FASN1; 3-oxoacyl-[acyl-carrier-protein] synthase II: 116430594.
14) 3-Oxodecanoyl-[acp] <=> (3R)-3-Hydroxydecanoyl-[acyl-carrier protein]. (3R)-3-Hydroxydecanoyl-[acyl-carrier protein] + NADP+ <=> 3-Oxodecanoyl-[acp] + NADPH (R04534, EC 2.3.1.85). Catalysed by fatty acid synthase, animal type: 116426715, FASN1.
15) (3R)-3-Hydroxydecanoyl-[acyl-carrier protein] <=> trans-Dec-2-enoyl-[acp]. (3R)-3-Hydroxydecanoyl-[acyl-carrier protein] <=> trans-Dec-2-enoyl-[acp] + H2O (R04535, EC 2.3.1.85). Catalysed by fatty acid synthase, animal type: 116426715, FASN1.
16) trans-Dec-2-enoyl-[acp] <=> Decanoyl-[acp]. Decanoyl-[acp] + NADP+ <=> trans-Dec-2-enoyl-[acp] + NADPH + H+ (R04962, EC 2.3.1.85, 1.3.1.-). Catalysed by fatty acid synthase, animal type: 116426715, FASN1; mitochondrial enoyl-[acyl-carrier protein] reductase / trans-2-enoyl-CoA reductase: 116429039.
17) Decanoyl-[acp] + Malonyl-[acyl-carrier protein] <=> 3-Oxododecanoyl-[acp]. Decanoyl-[acp] + Malonyl-[acyl-carrier protein] <=> 3-Oxododecanoyl-[acp] + CO2 + Acyl-carrier protein (R04963, EC 2.3.1.179, 2.3.1.85). Catalysed by fatty acid synthase, animal type: 116426715, FASN1; 3-oxoacyl-[acyl-carrier-protein] synthase II: 116430594.
18) 3-Oxododecanoyl-[acp] <=> (3R)-3-Hydroxydodecanoyl-[acyl-carrier protein]. (3R)-3-Hydroxydodecanoyl-[acyl-carrier protein] + NADP+ <=> 3-Oxododecanoyl-[acp] + NADPH + H+ (R04964, EC 2.3.1.85). Catalysed by fatty acid synthase, animal type: 116426715, FASN1.
19) (3R)-3-Hydroxydodecanoyl-[acyl-carrier protein] <=> trans-Dodec-2-enoyl-[acp]. (3R)-3-Hydroxydodecanoyl-[acyl-carrier protein] <=> trans-Dodec-2-enoyl-[acp] + H2O (R04965, EC 2.3.1.85). Catalysed by fatty acid synthase, animal type: 116426715, FASN1.
20) trans-Dodec-2-enoyl-[acp] <=> Dodecanoyl-[acyl-carrier protein]. Dodecanoyl-[acyl-carrier protein] + NADP+ <=> trans-Dodec-2-enoyl-[acp] + NADPH + H+ (R04725, EC 2.3.1.85, 1.3.1.-). Catalysed by fatty acid synthase, animal type: 116426715, FASN1; mitochondrial enoyl-[acyl-carrier protein] reductase / trans-2-enoyl-CoA reductase: 116429039.
21) Dodecanoyl-[acyl-carrier protein] + Malonyl-[acyl-carrier protein] <=> 3-Oxotetradecanoyl-[acp]. Dodecanoyl-[acyl-carrier protein] + Malonyl-[acyl-carrier protein] <=> 3-Oxotetradecanoyl-[acp] + CO2 + Acyl-carrier protein (R04726, EC 2.3.1.179, 2.3.1.85). Catalysed by fatty acid synthase, animal type: 116426715, FASN1; 3-oxoacyl-[acyl-carrier-protein] synthase II: 116430594.
22) 3-Oxotetradecanoyl-[acp] <=> (3R)-3-Hydroxytetradecanoyl-[acyl-carrier protein]. (3R)-3-Hydroxytetradecanoyl-[acyl-carrier protein] + NADP+ <=> 3-Oxotetradecanoyl-[acp] + NADPH + H+ (R04566, EC 2.3.1.85). Catalysed by fatty acid synthase, animal type: 116426715, FASN1.
23) (3R)-3-Hydroxytetradecanoyl-[acyl-carrier protein] <=> trans-Tetradec-2-enoyl-[acp]. (3R)-3-Hydroxytetradecanoyl-[acyl-carrier protein] <=> trans-Tetradec-2-enoyl-[acp] + H2O (R04568, EC 2.3.1.85). Catalysed by fatty acid synthase, animal type: 116426715, FASN1.
24) trans-Tetradec-2-enoyl-[acp] <=> Tetradecanoyl-[acp]. Tetradecanoyl-[acp] + NADP+ <=> trans-Tetradec-2-enoyl-[acp] + NADPH + H+ (R04967, EC 2.3.1.85, 1.3.1.-). Catalysed by fatty acid synthase, animal type: 116426715, FASN1; mitochondrial enoyl-[acyl-carrier protein] reductase / trans-2-enoyl-CoA reductase: 116429039.
25) Tetradecanoyl-[acp] + Malonyl-[acyl-carrier protein] <=> 3-Oxohexadecanoyl-[acp]. Tetradecanoyl-[acp] + Malonyl-[acyl-carrier protein] <=> 3-Oxohexadecanoyl-[acp] + CO2 + Acyl-carrier protein (R04968, EC 2.3.1.179, 2.3.1.85). Catalysed by fatty acid synthase, animal type: 116426715, FASN1; 3-oxoacyl-[acyl-carrier-protein] synthase II: 116430594.
26) 3-Oxohexadecanoyl-[acp] <=> (3R)-3-Hydroxypalmitoyl-[acyl-carrier protein]. (3R)-3-Hydroxypalmitoyl-[acyl-carrier protein] + NADP+ <=> 3-Oxohexadecanoyl-[acp] + NADPH + H+ (R04543, EC 2.3.1.85). Catalysed by fatty acid synthase, animal type: 116426715, FASN1.
27) (3R)-3-Hydroxypalmitoyl-[acyl-carrier protein] <=> trans-Hexadec-2-enoyl-[acp]. (3R)-3-Hydroxypalmitoyl-[acyl-carrier protein] <=> trans-Hexadec-2-enoyl-[acp] + H2O (R04544, EC 2.3.1.85). Catalysed by fatty acid synthase, animal type: 116426715, FASN1.
28) trans-Hexadec-2-enoyl-[acp] <=> Hexadecanoyl-[acp]. Hexadecanoyl-[acp] + NADP+ <=> trans-Hexadec-2-enoyl-[acp] + NADPH + H+ (R04970, EC 2.3.1.85, 1.3.1.-). Catalysed by fatty acid synthase, animal type: 116426715, FASN1; mitochondrial enoyl-[acyl-carrier protein] reductase / trans-2-enoyl-CoA reductase: 116429039.

beta-Oxidation (module M00087, complete in this genome):
1) Palmitoyl-CoA <=> trans-Hexadec-2-enoyl-CoA. Palmitoyl-CoA + FAD <=> trans-Hexadec-2-enoyl-CoA + FADH2 (R01279, EC 1.3.3.6, 1.3.8.7, 1.3.8.9). Catalysed by acyl-CoA oxidase: 116425411, 116431488; acyl-CoA dehydrogenase: Mcad (116433132); very long chain acyl-CoA dehydrogenase: Acadvl (116431343).
2) trans-Hexadec-2-enoyl-CoA <=> (S)-3-Hydroxyhexadecanoyl-CoA. (S)-3-Hydroxyhexadecanoyl-CoA <=> trans-Hexadec-2-enoyl-CoA + H2O (R04738, EC 4.2.1.17). Catalysed by enoyl-CoA hydratase: Echs1 (116425830); enoyl-CoA hydratase / long-chain 3-hydroxyacyl-CoA dehydrogenase: Mtpalpha (116435158).
3) (S)-3-Hydroxyhexadecanoyl-CoA <=> 3-Oxopalmitoyl-CoA. (S)-3-Hydroxyhexadecanoyl-CoA + NAD+ <=> 3-Oxopalmitoyl-CoA + NADH + H+ (R04737, EC 1.1.1.211). Catalysed by enoyl-CoA hydratase / long-chain 3-hydroxyacyl-CoA dehydrogenase: Mtpalpha.
4) 3-Oxopalmitoyl-CoA <=> Tetradecanoyl-CoA + Acetyl-CoA. Tetradecanoyl-CoA + Acetyl-CoA <=> CoA + 3-Oxopalmitoyl-CoA (R03991, EC 2.3.1.16). Catalysed by acetyl-CoA acyltransferase 2: yip2 (116433705); acetyl-CoA acyltransferase: Mtpbeta (116427307).
5) Tetradecanoyl-CoA <=> trans-Tetradec-2-enoyl-CoA. Tetradecanoyl-CoA + FAD <=> trans-Tetradec-2-enoyl-CoA + FADH2 (R03990, EC 1.3.3.6, 1.3.8.7, 1.3.8.9). Catalysed by acyl-CoA oxidase: 116425411, 116431488; acyl-CoA dehydrogenase: Mcad; very long chain acyl-CoA dehydrogenase: Acadvl.
6) trans-Tetradec-2-enoyl-CoA <=> (S)-3-Hydroxytetradecanoyl-CoA. (S)-3-Hydroxytetradecanoyl-CoA <=> trans-Tetradec-2-enoyl-CoA + H2O (R04740, EC 4.2.1.17). Catalysed by enoyl-CoA hydratase: Echs1; enoyl-CoA hydratase / long-chain 3-hydroxyacyl-CoA dehydrogenase: Mtpalpha.
7) (S)-3-Hydroxytetradecanoyl-CoA <=> 3-Oxotetradecanoyl-CoA. (S)-3-Hydroxytetradecanoyl-CoA + NAD+ <=> 3-Oxotetradecanoyl-CoA + NADH (R04739, EC 1.1.1.211). Catalysed by enoyl-CoA hydratase / long-chain 3-hydroxyacyl-CoA dehydrogenase: Mtpalpha.
8) 3-Oxotetradecanoyl-CoA <=> Lauroyl-CoA + Acetyl-CoA. Lauroyl-CoA + Acetyl-CoA <=> CoA + 3-Oxotetradecanoyl-CoA (R03858, EC 2.3.1.16). Catalysed by acetyl-CoA acyltransferase 2: yip2; acetyl-CoA acyltransferase: Mtpbeta.
9) Lauroyl-CoA <=> 2-trans-Dodecenoyl-CoA. Lauroyl-CoA + FAD <=> 2-trans-Dodecenoyl-CoA + FADH2 (R03857, EC 1.3.3.6, 1.3.8.7). Catalysed by acyl-CoA oxidase: 116425411, 116431488; acyl-CoA dehydrogenase: Mcad.
10) 2-trans-Dodecenoyl-CoA <=> (S)-3-Hydroxydodecanoyl-CoA. (S)-3-Hydroxydodecanoyl-CoA <=> 2-trans-Dodecenoyl-CoA + H2O (R04170, EC 4.2.1.17). Catalysed by enoyl-CoA hydratase: Echs1; enoyl-CoA hydratase / long-chain 3-hydroxyacyl-CoA dehydrogenase: Mtpalpha.
11) (S)-3-Hydroxydodecanoyl-CoA <=> 3-Oxododecanoyl-CoA. (S)-3-Hydroxydodecanoyl-CoA + NAD+ <=> 3-Oxododecanoyl-CoA + NADH + H+ (R04741, EC 1.1.1.211). Catalysed by enoyl-CoA hydratase / long-chain 3-hydroxyacyl-CoA dehydrogenase: Mtpalpha.
12) 3-Oxododecanoyl-CoA <=> Decanoyl-CoA + Acetyl-CoA. Decanoyl-CoA + Acetyl-CoA <=> CoA + 3-Oxododecanoyl-CoA (R04742, EC 2.3.1.16). Catalysed by acetyl-CoA acyltransferase 2: yip2; acetyl-CoA acyltransferase: Mtpbeta.
13) Decanoyl-CoA <=> trans-Dec-2-enoyl-CoA. Decanoyl-CoA + FAD <=> trans-Dec-2-enoyl-CoA + FADH2 (R04754, EC 1.3.3.6, 1.3.8.7). Catalysed by acyl-CoA oxidase: 116425411, 116431488; acyl-CoA dehydrogenase: Mcad.
14) trans-Dec-2-enoyl-CoA <=> (S)-Hydroxydecanoyl-CoA. (S)-Hydroxydecanoyl-CoA <=> trans-Dec-2-enoyl-CoA + H2O (R04744, EC 4.2.1.17). Catalysed by enoyl-CoA hydratase: Echs1; enoyl-CoA hydratase / long-chain 3-hydroxyacyl-CoA dehydrogenase: Mtpalpha.
15) (S)-Hydroxydecanoyl-CoA <=> 3-Oxodecanoyl-CoA. (S)-Hydroxydecanoyl-CoA + NAD+ <=> 3-Oxodecanoyl-CoA + NADH + H+ (R04743, EC 1.1.1.211). Catalysed by enoyl-CoA hydratase / long-chain 3-hydroxyacyl-CoA dehydrogenase: Mtpalpha.
16) 3-Oxodecanoyl-CoA <=> Octanoyl-CoA + Acetyl-CoA. Octanoyl-CoA + Acetyl-CoA <=> CoA + 3-Oxodecanoyl-CoA (R03778, EC 2.3.1.16). Catalysed by acetyl-CoA acyltransferase 2: yip2; acetyl-CoA acyltransferase: Mtpbeta.
17) Octanoyl-CoA <=> trans-Oct-2-enoyl-CoA. Octanoyl-CoA + FAD <=> trans-Oct-2-enoyl-CoA + FADH2 (R03777, EC 1.3.3.6, 1.3.8.7). Catalysed by acyl-CoA oxidase: 116425411, 116431488; acyl-CoA dehydrogenase: Mcad.
18) trans-Oct-2-enoyl-CoA <=> (S)-3-Hydroxyoctanoyl-CoA. (S)-3-Hydroxyoctanoyl-CoA <=> trans-Oct-2-enoyl-CoA + H2O (R04746, EC 4.2.1.17). Catalysed by enoyl-CoA hydratase: Echs1; enoyl-CoA hydratase / long-chain 3-hydroxyacyl-CoA dehydrogenase: Mtpalpha.
19) (S)-3-Hydroxyoctanoyl-CoA <=> 3-Oxooctanoyl-CoA. (S)-3-Hydroxyoctanoyl-CoA + NAD+ <=> 3-Oxooctanoyl-CoA + NADH + H+ (R04745, EC 1.1.1.211). Catalysed by enoyl-CoA hydratase / long-chain 3-hydroxyacyl-CoA dehydrogenase: Mtpalpha.
20) 3-Oxooctanoyl-CoA <=> Hexanoyl-CoA + Acetyl-CoA. Hexanoyl-CoA + Acetyl-CoA <=> CoA + 3-Oxooctanoyl-CoA (R04747, EC 2.3.1.16). Catalysed by acetyl-CoA acyltransferase 2: yip2; acetyl-CoA acyltransferase: Mtpbeta.
21) Hexanoyl-CoA <=> trans-Hex-2-enoyl-CoA. Hexanoyl-CoA + FAD <=> trans-Hex-2-enoyl-CoA + FADH2 (R04751, EC 1.3.3.6, 1.3.8.1, 1.3.8.5, 1.3.8.7). Catalysed by acyl-CoA oxidase: 116425411, 116431488; butyryl-CoA dehydrogenase: Arc42 (116430187); acyl-CoA dehydrogenase: Mcad; short-chain 2-methylacyl-CoA dehydrogenase: 116431539.
22) trans-Hex-2-enoyl-CoA <=> (S)-Hydroxyhexanoyl-CoA. (S)-Hydroxyhexanoyl-CoA <=> trans-Hex-2-enoyl-CoA + H2O (R04749, EC 4.2.1.17). Catalysed by enoyl-CoA hydratase: Echs1; enoyl-CoA hydratase / long-chain 3-hydroxyacyl-CoA dehydrogenase: Mtpalpha.
23) (S)-Hydroxyhexanoyl-CoA <=> 3-Oxohexanoyl-CoA. (S)-Hydroxyhexanoyl-CoA + NAD+ <=> 3-Oxohexanoyl-CoA + NADH + H+ (R04748, EC 1.1.1.211). Catalysed by enoyl-CoA hydratase / long-chain 3-hydroxyacyl-CoA dehydrogenase: Mtpalpha.
24) 3-Oxohexanoyl-CoA <=> Butanoyl-CoA + Acetyl-CoA. Acetyl-CoA + Butanoyl-CoA <=> CoA + 3-Oxohexanoyl-CoA (R01177, EC 2.3.1.16, 2.3.1.9). Catalysed by acetyl-CoA C-acetyltransferase: Acat2 (116427965), 116428672, Acat1 (116433202); acetyl-CoA acyltransferase 2: yip2; acetyl-CoA acyltransferase: Mtpbeta.
25) Butanoyl-CoA <=> Crotonoyl-CoA. Butanoyl-CoA + FAD <=> FADH2 + Crotonoyl-CoA (R01175, EC 1.3.3.6, 1.3.8.1, 1.3.8.7). Catalysed by acyl-CoA oxidase: 116425411, 116431488; butyryl-CoA dehydrogenase: Arc42; acyl-CoA dehydrogenase: Mcad; short-chain 2-methylacyl-CoA dehydrogenase: 116431539.
26) Crotonoyl-CoA <=> (S)-3-Hydroxybutanoyl-CoA. (S)-3-Hydroxybutanoyl-CoA <=> Crotonoyl-CoA + H2O (R03026, EC 4.2.1.17). Catalysed by enoyl-CoA hydratase: Echs1; enoyl-CoA hydratase / long-chain 3-hydroxyacyl-CoA dehydrogenase: Mtpalpha.
27) (S)-3-Hydroxybutanoyl-CoA <=> Acetoacetyl-CoA. Reaction R01975. No gene is listed for this step.
28) Acetoacetyl-CoA <=> Acetyl-CoA. 2 Acetyl-CoA <=> CoA + Acetoacetyl-CoA (R00238, EC 2.3.1.16, 2.3.1.9). Catalysed by acetyl-CoA C-acetyltransferase: Acat2, 116428672, Acat1; acetyl-CoA acyltransferase 2: yip2; acetyl-CoA acyltransferase: Mtpbeta.

Fatty acid elongation in mitochondria (module M00085, complete in this genome):
1) Acyl-CoA + Acetyl-CoA => 3-Oxoacyl-CoA. Acyl-CoA + Acetyl-CoA <=> CoA + 3-Oxoacyl-CoA (R00391, EC 2.3.1.16). Catalysed by acetyl-CoA acyltransferase 2: yip2; acetyl-CoA acyltransferase: Mtpbeta.
2) 3-Oxoacyl-CoA => (3S)-3-Hydroxyacyl-CoA. (3S)-3-Hydroxyacyl-CoA + NAD+ <=> 3-Oxoacyl-CoA + NADH + H+ (R01778, EC 1.1.1.211). Catalysed by enoyl-CoA hydratase / long-chain 3-hydroxyacyl-CoA dehydrogenase: Mtpalpha.
3) (3S)-3-Hydroxyacyl-CoA => trans-2,3-Dehydroacyl-CoA. (3S)-3-Hydroxyacyl-CoA <=> trans-2,3-Dehydroacyl-CoA + H2O (R02685, EC 4.2.1.17). Catalysed by enoyl-CoA hydratase: Echs1; enoyl-CoA hydratase / long-chain 3-hydroxyacyl-CoA dehydrogenase: Mtpalpha.
4) trans-2,3-Dehydroacyl-CoA => Acyl-CoA. Acyl-CoA + NADP+ <=> trans-2,3-Dehydroacyl-CoA + NADPH + H+ (R07162, EC 1.3.1.38). Catalysed by mitochondrial enoyl-[acyl-carrier protein] reductase / trans-2-enoyl-CoA reductase: 116429039.
5) From the substrate of step 1: Butanoyl-CoA + Acetyl-CoA <=> 3-Oxohexanoyl-CoA. Reaction R01177 (Acat2, 116428672, Acat1, yip2, Mtpbeta), as in step 24 of module M00087.
6) 3-Oxohexanoyl-CoA <=> (S)-Hydroxyhexanoyl-CoA. Reaction R04748 (Mtpalpha), as in step 23 of module M00087.
7) (S)-Hydroxyhexanoyl-CoA <=> trans-Hex-2-enoyl-CoA. Reaction R04749 (Echs1, Mtpalpha), as in step 22 of module M00087.
8) trans-Hex-2-enoyl-CoA <=> Hexanoyl-CoA. trans-Hex-2-enoyl-CoA + NADPH + H+ <=> Hexanoyl-CoA + NADP+ (R06985, EC 1.3.1.38). Catalysed by mitochondrial enoyl-[acyl-carrier protein] reductase / trans-2-enoyl-CoA reductase: 116429039.
9) Hexanoyl-CoA + Acetyl-CoA <=> 3-Oxooctanoyl-CoA. Reaction R04747 (yip2, Mtpbeta), as in step 20 of module M00087.
10) 3-Oxooctanoyl-CoA <=> (S)-3-Hydroxyoctanoyl-CoA. Reaction R04745 (Mtpalpha), as in step 19 of module M00087.
11) (S)-3-Hydroxyoctanoyl-CoA <=> trans-Oct-2-enoyl-CoA. Reaction R04746 (Echs1, Mtpalpha), as in step 18 of module M00087.
12) trans-Oct-2-enoyl-CoA <=> Octanoyl-CoA. Octanoyl-CoA + NADP+ <=> trans-Oct-2-enoyl-CoA + NADPH + H+ (R03776, EC 1.3.1.38). Catalysed by mitochondrial enoyl-[acyl-carrier protein] reductase / trans-2-enoyl-CoA reductase: 116429039.
13) Octanoyl-CoA + Acetyl-CoA <=> 3-Oxodecanoyl-CoA. Reaction R03778 (yip2, Mtpbeta), as in step 16 of module M00087.
14) 3-Oxodecanoyl-CoA <=> (S)-Hydroxydecanoyl-CoA. Reaction R04743 (Mtpalpha), as in step 15 of module M00087.
15) (S)-Hydroxydecanoyl-CoA <=> trans-Dec-2-enoyl-CoA. Reaction R04744 (Echs1, Mtpalpha), as in step 14 of module M00087.
16) trans-Dec-2-enoyl-CoA <=> Decanoyl-CoA. Decanoyl-CoA + NADP+ <=> trans-Dec-2-enoyl-CoA + NADPH + H+ (R04753, EC 1.3.1.38). Catalysed by mitochondrial enoyl-[acyl-carrier protein] reductase / trans-2-enoyl-CoA reductase: 116429039.
17) Decanoyl-CoA + Acetyl-CoA <=> 3-Oxododecanoyl-CoA. Reaction R04742 (yip2, Mtpbeta), as in step 12 of module M00087.
18) 3-Oxododecanoyl-CoA <=> (S)-3-Hydroxydodecanoyl-CoA. Reaction R04741 (Mtpalpha), as in step 11 of module M00087.
19) (S)-3-Hydroxydodecanoyl-CoA <=> 2-trans-Dodecenoyl-CoA. Reaction R04170 (Echs1, Mtpalpha), as in step 10 of module M00087.
20) 2-trans-Dodecenoyl-CoA <=> Lauroyl-CoA. Lauroyl-CoA + NADP+ <=> 2-trans-Dodecenoyl-CoA + NADPH + H+ (R03856, EC 1.3.1.38). Catalysed by mitochondrial enoyl-[acyl-carrier protein] reductase / trans-2-enoyl-CoA reductase: 116429039.
21) Lauroyl-CoA + Acetyl-CoA <=> 3-Oxotetradecanoyl-CoA. Reaction R03858 (yip2, Mtpbeta), as in step 8 of module M00087.
22) 3-Oxotetradecanoyl-CoA <=> (S)-3-Hydroxytetradecanoyl-CoA. Reaction R04739 (Mtpalpha), as in step 7 of module M00087.
23) (S)-3-Hydroxytetradecanoyl-CoA <=> trans-Tetradec-2-enoyl-CoA. Reaction R04740 (Echs1, Mtpalpha), as in step 6 of module M00087.
24) trans-Tetradec-2-enoyl-CoA <=> Tetradecanoyl-CoA. Tetradecanoyl-CoA + NADP+ <=> trans-Tetradec-2-enoyl-CoA + NADPH + H+ (R03989, EC 1.3.1.38). Catalysed by mitochondrial enoyl-[acyl-carrier protein] reductase / trans-2-enoyl-CoA reductase: 116429039.
25) Tetradecanoyl-CoA + Acetyl-CoA <=> 3-Oxopalmitoyl-CoA. Reaction R03991 (yip2, Mtpbeta), as in step 4 of module M00087.
26) 3-Oxopalmitoyl-CoA <=> (S)-3-Hydroxyhexadecanoyl-CoA. Reaction R04737 (Mtpalpha), as in step 3 of module M00087.
27) (S)-3-Hydroxyhexadecanoyl-CoA <=> trans-Hexadec-2-enoyl-CoA. Reaction R04738 (Echs1, Mtpalpha), as in step 2 of module M00087.
28) trans-Hexadec-2-enoyl-CoA <=> Palmitoyl-CoA. Palmitoyl-CoA + NADP+ <=> trans-Hexadec-2-enoyl-CoA + NADPH + H+ (R01278, EC 1.3.1.38). Catalysed by mitochondrial enoyl-[acyl-carrier protein] reductase / trans-2-enoyl-CoA reductase: 116429039.

N-glycan precursor biosynthesis (module M00055, complete in this genome):
1) Dolichyl phosphate <=> N-Acetyl-D-glucosaminyldiphosphodolichol. UDP-N-acetyl-alpha-D-glucosamine + Dolichyl phosphate <=> UMP + N-Acetyl-D-glucosaminyldiphosphodolichol (R05969, EC 2.7.8.15). Catalysed by UDP-N-acetylglucosamine--dolichyl-phosphate N-acetylglucosaminephosphotransferase: Alg7 (116433804).
2) N-Acetyl-D-glucosaminyldiphosphodolichol <=> N,N'-Chitobiosyldiphosphodolichol. UDP-N-acetyl-D-glucosamine + N-Acetyl-D-glucosaminyldiphosphodolichol <=> UDP + N,N'-Chitobiosyldiphosphodolichol (R05970, EC 2.4.1.141). Catalysed by beta-1,4-N-acetylglucosaminyltransferase: Alg13 (116431247), 116435114; beta-1,4-N-acetylglucosaminyltransferase: Alg14 (116427277).
3) N,N'-Chitobiosyldiphosphodolichol <=> (GlcNAc)2 (Man)1 (PP-Dol)1. GDP-D-mannose + N,N'-Chitobiosyldiphosphodolichol <=> GDP + G00003 (R05972, EC 2.4.1.142). Catalysed by beta-1,4-mannosyltransferase: 116432624.
4) (GlcNAc)2 (Man)1 (PP-Dol)1 <=> (GlcNAc)2 (Man)2 (PP-Dol)1. GDP-D-mannose + G00003 <=> GDP + G00004 (R05973, EC 2.4.1.132). Catalysed by alpha-1,3/alpha-1,6-mannosyltransferase: Alg2 (116429331).
5) (GlcNAc)2 (Man)2 (PP-Dol)1 <=> (GlcNAc)2 (Man)3 (PP-Dol)1. GDP-D-mannose + G00004 <=> GDP + G00005 (R06238, EC 2.4.1.257). Catalysed by alpha-1,3/alpha-1,6-mannosyltransferase: Alg2.
6) (GlcNAc)2 (Man)3 (PP-Dol)1 <=> (GlcNAc)2 (Man)4 (PP-Dol)1. G00005 + GDP-D-mannose <=> G10526 + GDP (R06127, EC 2.4.1.131). Catalysed by alpha-1,2-mannosyltransferase: Alg11 (116424539).
7) (GlcNAc)2 (Man)4 (PP-Dol)1 <=> (GlcNAc)2 (Man)5 (PP-Dol)1. G10526 + GDP-D-mannose <=> G00006 + GDP (R06128, EC 2.4.1.131). Catalysed by alpha-1,2-mannosyltransferase: Alg11.
8) (GlcNAc)2 (Man)5 (PP-Dol)1 <=> (GlcNAc)2 (Man)6 (PP-Dol)1. Dolichyl phosphate D-mannose + G00006 <=> Dolichyl phosphate + G10595 (R06258, EC 2.4.1.258). Catalysed by alpha-1,3-mannosyltransferase: 116430340.
9) (GlcNAc)2 (Man)6 (PP-Dol)1 <=> (GlcNAc)2 (Man)7 (PP-Dol)1. Dolichyl phosphate D-mannose + G10595 <=> Dolichyl phosphate + G10596 (R06259, EC 2.4.1.259). Catalysed by alpha-1,2-mannosyltransferase: Alg9 (116432978).
10) (GlcNAc)2 (Man)7 (PP-Dol)1 <=> (GlcNAc)2 (Man)8 (PP-Dol)1. Dolichyl phosphate D-mannose + G10596 <=> Dolichyl phosphate + G10597 (R06260, EC 2.4.1.260). Catalysed by alpha-1,6-mannosyltransferase: Alg12 (116426687).
11) (GlcNAc)2 (Man)8 (PP-Dol)1 <=> (GlcNAc)2 (Man)9 (PP-Dol)1. Dolichyl phosphate D-mannose + G10597 <=> Dolichyl phosphate + G00007 (R06261, EC 2.4.1.261). Catalysed by alpha-1,2-mannosyltransferase: Alg9.
12) From the substrate of step 1: Dolichyl phosphate <=> Dolichyl beta-D-glucosyl phosphate. UDP-glucose + Dolichyl phosphate <=> UDP + Dolichyl beta-D-glucosyl phosphate (R01005, EC 2.4.1.117). Catalysed by dolichyl-phosphate beta-glucosyltransferase: wol (116426666).
13) Dolichyl beta-D-glucosyl phosphate + (GlcNAc)2 (Man)9 (PP-Dol)1 <=> (Glc)1 (GlcNAc)2 (Man)9 (PP-Dol)1. Dolichyl D-glucosyl phosphate + G00007 <=> Dolichyl phosphate + G10598 (R06262, EC 2.4.1.267). Catalysed by alpha-1,3-glucosyltransferase: 116425243.
14) (Glc)1 (GlcNAc)2 (Man)9 (PP-Dol)1 <=> (Glc)2 (GlcNAc)2 (Man)9 (PP-Dol)1. Dolichyl D-glucosyl phosphate + G10598 <=> Dolichyl phosphate + G10599 (R06263, EC 2.4.1.265). Catalysed by alpha-1,3-glucosyltransferase: xit (116425934).
15) (Glc)2 (GlcNAc)2 (Man)9 (PP-Dol)1 <=> (Glc)3 (GlcNAc)2 (Man)9 (PP-Dol)1. Dolichyl D-glucosyl phosphate + G10599 <=> Dolichyl phosphate + G00008 (R06264, EC 2.4.1.256). Catalysed by alpha-1,2-glucosyltransferase: Alg10 (116434760).

Citrate cycle (TCA cycle, Krebs cycle) (module M00009, complete in this genome):
1) Acetyl-CoA + Oxaloacetate <=> Citrate. Citrate + CoA <=> Acetyl-CoA + H2O + Oxaloacetate (R00351, EC 2.3.3.1). Catalysed by citrate synthase: kdn (116424753), 116429797.
2) Citrate <=> Isocitrate. Citrate <=> cis-Aconitate + H2O (R01325, EC 4.2.1.3). Catalysed by aconitate hydratase: 116429233, 116431593. Then: Isocitrate <=> cis-Aconitate + H2O (R01900, EC 4.2.1.3). Catalysed by aconitate hydratase: 116429233, 116431593. Alternatively: Citrate <=> Isocitrate (R01324, EC 4.2.1.3). Catalysed by aconitate hydratase: 116429233, 116431593.
3) Isocitrate <=> 2-Oxoglutarate. Isocitrate + NADP+ <=> Oxalosuccinate + NADPH + H+ (R01899, EC 1.1.1.42). Catalysed by isocitrate dehydrogenase: Idh (116428299). Then: Oxalosuccinate <=> 2-Oxoglutarate + CO2 (R00268, EC 1.1.1.42). Catalysed by isocitrate dehydrogenase: Idh. Alternatively: Isocitrate + NADP+ <=> 2-Oxoglutarate + CO2 + NADPH + H+ (R00267, EC 1.1.1.42). Catalysed by isocitrate dehydrogenase: Idh. Alternatively: Isocitrate + NAD+ <=> 2-Oxoglutarate + CO2 + NADH + H+ (R00709, EC 1.1.1.41). Catalysed by isocitrate dehydrogenase (NAD+): Idh3a (116428767), Idh3b (116429955).
4) 2-Oxoglutarate + Enzyme N6-(lipoyl)lysine => [Dihydrolipoyllysine-residue succinyltransferase] S-succinyldihydrolipoyllysine. 2-Oxoglutarate + Thiamin diphosphate <=> 3-Carboxy-1-hydroxypropyl-ThPP + CO2 (R00621, EC 1.2.4.2). Catalysed by 2-oxoglutarate dehydrogenase E1 component: Nc73EF (116430795). Then: 3-Carboxy-1-hydroxypropyl-ThPP + Enzyme N6-(lipoyl)lysine <=> [Dihydrolipoyllysine-residue succinyltransferase] S-succinyldihydrolipoyllysine + Thiamin diphosphate (R03316, EC 1.2.4.2). Catalysed by 2-oxoglutarate dehydrogenase E1 component: Nc73EF. Alternatively: 2-Oxoglutarate + Enzyme N6-(lipoyl)lysine <=> [Dihydrolipoyllysine-residue succinyltransferase] S-succinyldihydrolipoyllysine + CO2 (R01700, EC 1.2.4.2). Catalysed by 2-oxoglutarate dehydrogenase E1 component: Nc73EF.
5) [Dihydrolipoyllysine-residue succinyltransferase] S-succinyldihydrolipoyllysine => Succinyl-CoA + Enzyme N6-(dihydrolipoyl)lysine. Succinyl-CoA + Enzyme N6-(dihydrolipoyl)lysine <=> CoA + [Dihydrolipoyllysine-residue succinyltransferase] S-succinyldihydrolipoyllysine (R02570, EC 2.3.1.61). Catalysed by 2-oxoglutarate dehydrogenase E2 component (dihydrolipoamide succinyltransferase): 116427363.
6) Enzyme N6-(dihydrolipoyl)lysine <=> Enzyme N6-(lipoyl)lysine. Enzyme N6-(dihydrolipoyl)lysine + NAD+ <=> Enzyme N6-(lipoyl)lysine + NADH + H+ (R07618, EC 1.8.1.4). Catalysed by dihydrolipoyl dehydrogenase: 116424645.
7) Succinyl-CoA <=> Succinate. GTP + Succinate + CoA <=> GDP + Orthophosphate + Succinyl-CoA (R00432, EC 6.2.1.4). Catalysed by succinyl-CoA synthetase alpha subunit: Scsalpha1 (116431245); succinyl-CoA synthetase beta subunit: 116431536, 116431538, 116433735. Alternatively: ITP + Succinate + CoA <=> IDP + Orthophosphate + Succinyl-CoA (R00727, EC 6.2.1.4). Catalysed by succinyl-CoA synthetase alpha subunit: Scsalpha1; succinyl-CoA synthetase beta subunit: 116431536, 116431538, 116433735.
8) Succinate <=> Fumarate. Quinone + Succinate <=> Hydroquinone + Fumarate (R02164, EC 1.3.5.1). Catalysed by succinate dehydrogenase (ubiquinone) flavoprotein subunit: SdhA (116435208), 116435259; succinate dehydrogenase (ubiquinone) iron-sulfur subunit: SdhB (116434888), 116435168; succinate dehydrogenase (ubiquinone) cytochrome b560 subunit: 116427215; succinate dehydrogenase (ubiquinone) membrane anchor subunit: SdhD (116423984).
9) Fumarate <=> (S)-Malate. (S)-Malate <=> Fumarate + H2O (R01082, EC 4.2.1.2). Catalysed by fumarate hydratase, class II: 116428422.
10) (S)-Malate <=> Oxaloacetate. (S)-Malate + NAD+ <=> Oxaloacetate + NADH + H+ (R00342, EC 1.1.1.37). Catalysed by malate dehydrogenase: Mdh1 (116425584), 116426775; malate dehydrogenase: 116426371, Mdh2 (116426787).

Pentose phosphate pathway (Pentose phosphate cycle) (module M00004, complete in this genome):
1) beta-D-Glucose 6-phosphate <=> D-Glucono-1,5-lactone 6-phosphate. beta-D-Glucose 6-phosphate + NADP+ <=> D-Glucono-1,5-lactone 6-phosphate + NADPH + H+ (R02736, EC 1.1.1.363, 1.1.1.49). Catalysed by glucose-6-phosphate 1-dehydrogenase: Zw (116426543). Alternatively: beta-D-Glucose 6-phosphate + NAD+ <=> D-Glucono-1,5-lactone 6-phosphate + NADH + H+ (R10907, EC 1.1.1.363). Catalysed by glucose-6-phosphate 1-dehydrogenase: Zw.
2) D-Glucono-1,5-lactone 6-phosphate <=> 6-Phospho-D-gluconate. D-Glucono-1,5-lactone 6-phosphate + H2O <=> 6-Phospho-D-gluconate (R02035, EC 3.1.1.31). Catalysed by 6-phosphogluconolactonase: Pgls (116424336).
3) 6-Phospho-D-gluconate <=> D-Ribulose 5-phosphate. 6-Phospho-D-gluconate + NADP+ <=> D-Ribulose 5-phosphate + CO2 + NADPH + H+ (R01528, EC 1.1.1.44). Catalysed by 6-phosphogluconate dehydrogenase: Pgd (116424815). Alternatively: 6-Phospho-D-gluconate + NAD+ <=> D-Ribulose 5-phosphate + CO2 + NADH + H+ (R10221, EC 1.1.1.343). Catalysed by 6-phosphogluconate dehydrogenase: Pgd.
4) D-Ribulose 5-phosphate <=> D-Xylulose 5-phosphate (R01529, EC 5.1.3.1). Catalysed by ribulose-phosphate 3-epimerase: Rpe (116425474).
5) From the product of step 3: D-Ribulose 5-phosphate <=> D-Ribose 5-phosphate. D-Ribose 5-phosphate <=> D-Ribulose 5-phosphate (R01056, EC 5.3.1.6). Catalysed by ribose 5-phosphate isomerase A: Rpi (116433493).
6) D-Ribose 5-phosphate + D-Xylulose 5-phosphate <=> Sedoheptulose 7-phosphate + D-Glyceraldehyde 3-phosphate. Sedoheptulose 7-phosphate + D-Glyceraldehyde 3-phosphate <=> D-Ribose 5-phosphate + D-Xylulose 5-phosphate (R01641, EC 2.2.1.1). Catalysed by transketolase: 116427155.
